Transport [er, g] in Saccharomyces cerevisiae S288C
Subsystem of The Consensus Genome-Scale Metabolic Model of Yeast (hongzhonglu/digital_cell_course), a genome-scale metabolic model of Saccharomyces cerevisiae S288C. It holds 40 reactions.

- ceramide-2' (C24) [endoplasmic reticulum] <-> ceramide-2' (C24) [Golgi]. ceramide-2' (sphinganine:n-C24:0OH) transport, no gene assigned. PMID 12484746.
- ceramide-2' (C26) [endoplasmic reticulum] <-> ceramide-2' (C26) [Golgi]. ceramide-2' (sphinganine:n-C26:0OH) transport, no gene assigned. PMID 12484746.
- ceramide-3 (C24) [endoplasmic reticulum] <-> ceramide-3 (C24) [Golgi]. ceramide-3 (Phytosphingosine:n-C24:0OH) transport, no gene assigned. PMID 12484746.
- ceramide-3 (C26) [endoplasmic reticulum] <-> ceramide-3 (C26) [Golgi]. ceramide-3 (Phytosphingosine:n-C26:0OH) transport, no gene assigned. PMID 12484746.
- ceramide-1 (C24) [Golgi] <-> ceramide-1 (C24) [endoplasmic reticulum]. ceramide transport, no gene assigned. MetaNetX MNXR137412.
- ceramide-2 (C24) [Golgi] <-> ceramide-2 (C24) [endoplasmic reticulum]. ceramide transport, no gene assigned. MetaNetX MNXR137414.
- ceramide-4 (C24) [Golgi] <-> ceramide-4 (C24) [endoplasmic reticulum]. ceramide transport, no gene assigned.
- ceramide-1 (C26) [Golgi] <-> ceramide-1 (C26) [endoplasmic reticulum]. ceramide transport, no gene assigned. MetaNetX MNXR137413.
- ceramide-2 (C26) [Golgi] <-> ceramide-2 (C26) [endoplasmic reticulum]. ceramide transport, no gene assigned. MetaNetX MNXR137415.
- ceramide-4 (C26) [Golgi] <-> ceramide-4 (C26) [endoplasmic reticulum]. ceramide transport, no gene assigned.
- inositol-P-ceramide A (C24) [Golgi] <-> inositol-P-ceramide A (C24) [endoplasmic reticulum]. IPC transport, no gene assigned.
- inositol-P-ceramide B (C24) [Golgi] <-> inositol-P-ceramide B (C24) [endoplasmic reticulum]. IPC transport, no gene assigned.
- inositol-P-ceramide B' (C24) [Golgi] <-> inositol-P-ceramide B' (C24) [endoplasmic reticulum]. IPC transport, no gene assigned.
- inositol-P-ceramide C (C24) [Golgi] <-> inositol-P-ceramide C (C24) [endoplasmic reticulum]. IPC transport, no gene assigned.
- inositol-P-ceramide D (C24) [Golgi] <-> inositol-P-ceramide D (C24) [endoplasmic reticulum]. IPC transport, no gene assigned.
- inositol-P-ceramide A (C26) [Golgi] <-> inositol-P-ceramide A (C26) [endoplasmic reticulum]. IPC transport, no gene assigned.
- inositol-P-ceramide B (C26) [Golgi] <-> inositol-P-ceramide B (C26) [endoplasmic reticulum]. IPC transport, no gene assigned.
- inositol-P-ceramide B' (C26) [Golgi] <-> inositol-P-ceramide B' (C26) [endoplasmic reticulum]. IPC transport, no gene assigned.
- inositol-P-ceramide C (C26) [Golgi] <-> inositol-P-ceramide C (C26) [endoplasmic reticulum]. IPC transport, no gene assigned.
- inositol-P-ceramide D (C26) [Golgi] <-> inositol-P-ceramide D (C26) [endoplasmic reticulum]. IPC transport, no gene assigned.
- inositol phosphomannosylinositol phosphoceramide A (C24) [Golgi] <-> inositol phosphomannosylinositol phosphoceramide A (C24) [endoplasmic reticulum]. M(IP)2C transport, no gene assigned.
- inositol phosphomannosylinositol phosphoceramide B (C24) [Golgi] <-> inositol phosphomannosylinositol phosphoceramide B (C24) [endoplasmic reticulum]. M(IP)2C transport, no gene assigned.
- inositol phosphomannosylinositol phosphoceramide B' (C24) [Golgi] <-> inositol phosphomannosylinositol phosphoceramide B' (C24) [endoplasmic reticulum]. M(IP)2C transport, no gene assigned.
- inositol phosphomannosylinositol phosphoceramide C (C24) [Golgi] <-> inositol phosphomannosylinositol phosphoceramide C (C24) [endoplasmic reticulum]. M(IP)2C transport, no gene assigned.
- inositol phosphomannosylinositol phosphoceramide D (C24) [Golgi] <-> inositol phosphomannosylinositol phosphoceramide D (C24) [endoplasmic reticulum]. M(IP)2C transport, no gene assigned.
- inositol phosphomannosylinositol phosphoceramide A (C26) [Golgi] <-> inositol phosphomannosylinositol phosphoceramide A (C26) [endoplasmic reticulum]. M(IP)2C transport, no gene assigned.
- inositol phosphomannosylinositol phosphoceramide B (C26) [Golgi] <-> inositol phosphomannosylinositol phosphoceramide B (C26) [endoplasmic reticulum]. M(IP)2C transport, no gene assigned.
- inositol phosphomannosylinositol phosphoceramide B' (C26) [Golgi] <-> inositol phosphomannosylinositol phosphoceramide B' (C26) [endoplasmic reticulum]. M(IP)2C transport, no gene assigned.
- inositol phosphomannosylinositol phosphoceramide C (C26) [Golgi] <-> inositol phosphomannosylinositol phosphoceramide C (C26) [endoplasmic reticulum]. M(IP)2C transport, no gene assigned.
- inositol phosphomannosylinositol phosphoceramide D (C26) [Golgi] <-> inositol phosphomannosylinositol phosphoceramide D (C26) [endoplasmic reticulum]. M(IP)2C transport, no gene assigned.
- mannosylinositol phosphorylceramide A (C24) [Golgi] <-> mannosylinositol phosphorylceramide A (C24) [endoplasmic reticulum]. MIPC transport, no gene assigned.
- mannosylinositol phosphorylceramide B (C24) [Golgi] <-> mannosylinositol phosphorylceramide B (C24) [endoplasmic reticulum]. MIPC transport, no gene assigned.
- mannosylinositol phosphorylceramide B' (C24) [Golgi] <-> mannosylinositol phosphorylceramide B' (C24) [endoplasmic reticulum]. MIPC transport, no gene assigned.
- mannosylinositol phosphorylceramide C (C24) [Golgi] <-> mannosylinositol phosphorylceramide C (C24) [endoplasmic reticulum]. MIPC transport, no gene assigned.
- mannosylinositol phosphorylceramide D (C24) [Golgi] <-> mannosylinositol phosphorylceramide D (C24) [endoplasmic reticulum]. MIPC transport, no gene assigned.
- mannosylinositol phosphorylceramide A (C26) [Golgi] <-> mannosylinositol phosphorylceramide A (C26) [endoplasmic reticulum]. MIPC transport, no gene assigned.
- mannosylinositol phosphorylceramide B (C26) [Golgi] <-> mannosylinositol phosphorylceramide B (C26) [endoplasmic reticulum]. MIPC transport, no gene assigned.
- mannosylinositol phosphorylceramide B' (C26) [Golgi] <-> mannosylinositol phosphorylceramide B' (C26) [endoplasmic reticulum]. MIPC transport, no gene assigned.
- mannosylinositol phosphorylceramide C (C26) [Golgi] <-> mannosylinositol phosphorylceramide C (C26) [endoplasmic reticulum]. MIPC transport, no gene assigned.
- mannosylinositol phosphorylceramide D (C26) [Golgi] <-> mannosylinositol phosphorylceramide D (C26) [endoplasmic reticulum]. MIPC transport, no gene assigned.